AGORA2 Streptococcus agalactiae GB00092: Ubiquinone and other terpenoid-quinone biosynthesis
Organism: Streptococcus agalactiae GB00092
20 reactions and 2 genes.

reaction | equation | compartment | EC | gene rule | PMID
CHRPL: Chorismate pyruvate lyase | chorismate -> 4-hydroxybenzoate + Pyruvate | cytosol | 4.1.3.40 | - | -
HBZOPT: Hydroxybenzoate octaprenyltransferase | 4-hydroxybenzoate + all-trans-Octaprenyl diphosphate -> 3-Octaprenyl-4-hydroxybenzoate + Diphosphate | cytosol | 2.5.1.39 | - | -
OPHBDC: Octaprenyl-hydroxybenzoate decarboxylase | 3-Octaprenyl-4-hydroxybenzoate + proton -> 2-Octaprenylphenol + Carbon dioxide | cytosol | 4.1.1.- | - | -
OPHHX3: 2-Octaprenylphenol hydroxylase (anaerobic) | 2-Octaprenylphenol + 2 ATP + 3 Water + Nicotinamide adenine dinucleotide -> 2-Octaprenyl-6-hydroxyphenol + 2 ADP + 3 proton + Nicotinamide adenine dinucleotide - reduced + 2 hydrogenphosphate | cytosol | - | - | -
OHPHM: 2-octaprenyl-6-hydroxyphenol methylase | 2-Octaprenyl-6-hydroxyphenol + S-Adenosyl-L-methionine -> 2-Octaprenyl-6-methoxyphenol + S-Adenosyl-L-homocysteine + proton | cytosol | 2.1.1.222, 2.1.1.64 | - | -
OMPHHX3: 2-octaprenyl-6-methoxyphenol hydroxylase (anaerobic) | 2-Octaprenyl-6-methoxyphenol + 2 ATP + 3 Water + Nicotinamide adenine dinucleotide -> 2-Octaprenyl-6-methoxy-1,4-benzoquinol + 2 ADP + 3 proton + Nicotinamide adenine dinucleotide - reduced + 2 hydrogenphosphate | cytosol | 1.14.13.- | - | -
OMBZLM: 2-Octaprenyl-6-methoxy-benzoquinol methylase | 2-Octaprenyl-6-methoxy-1,4-benzoquinol + S-Adenosyl-L-methionine -> 2-Octaprenyl-3-methyl-6-methoxy- 1,4-benzoquinol + S-Adenosyl-L-homocysteine + proton | cytosol | 2.1.1.201 | - | -
OMMBLHX3: 2-Octaprenyl-3-methyl-6-methoxy-1,4-benzoquinol hydroxylase (anaerobic) | 2-Octaprenyl-3-methyl-6-methoxy- 1,4-benzoquinol + 2 ATP + 3 Water + Nicotinamide adenine dinucleotide -> 2-Octaprenyl-3-methyl-5-hydroxy-6-methoxy-1,4-benzoquinol + 2 ADP + 3 proton + Nicotinamide adenine dinucleotide - reduced + 2 hydrogenphosphate | cytosol | 1.14.13.- | - | -
DMQMT: 3-Dimethylubiquinonol 3-methyltransferase | 2-Octaprenyl-3-methyl-5-hydroxy-6-methoxy-1,4-benzoquinol + S-Adenosyl-L-methionine -> S-Adenosyl-L-homocysteine + proton + Ubiquinol-8 | cytosol | 2.1.1.64 | - | -
AMMQT7rev: S-adenosylmethione:2-demthylmenaquinone methyltransferase (menaquinone 7), reversed | S-Adenosyl-L-homocysteine + proton + Menaquinone 7 -> 2-Demethylmenaquinone 7 + S-Adenosyl-L-methionine | cytosol | 2.1.1.163 | - | -
DHNAOT7: 1,4-dihydroxy-2-naphthoate polyprenyltransferase | 2-Demethylmenaquinone 7 + Carbon dioxide + Nicotinamide adenine dinucleotide - reduced + Diphosphate -> 1,4-Dihydroxy-2-naphthoate + all-trans-Heptaprenyl diphosphate + Nicotinamide adenine dinucleotide | cytosol | 2.5.1.74 | - | -
DHNAOPT: 1,4-dihydroxy-2-naphthoate octaprenyltransferase (EC 2.5.1.74) | 1,4-Dihydroxy-2-naphthoate + Phytyl diphosphate <-> Carbon dioxide + Demethylphylloquinone + proton + Diphosphate | cytosol | 2.5.1.74 | QOR44_RS08485 | -
DHNAOT: 1,4-dihydroxy-2-naphthoate octaprenyltransferase | 1,4-Dihydroxy-2-naphthoate + all-trans-Octaprenyl diphosphate -> 2-Demethylmenaquinone 8 + Carbon dioxide + proton + Diphosphate | cytosol | - | 1154900.3.299.peg | -
AMMQT8: S-adenosylmethione:2-demthylmenaquinone methyltransferase (menaquinone 8) | 2-Demethylmenaquinone 8 + S-Adenosyl-L-methionine -> S-Adenosyl-L-homocysteine + proton + Menaquinone 8 | cytosol | - | - | -
DHNAOT4: 1,4-dihydroxy-2-naphthoate octaprenyltransferase | 1,4-Dihydroxy-2-naphthoate + proton + all-trans-Octaprenyl diphosphate -> 2-Demethylmenaquinol 8 + Carbon dioxide + Diphosphate | cytosol | 2.5.1.74 | QOR44_RS08485 | -
2S6HCC: 2 succinyl 6 hydroxy 2 4 cyclohexadiene 1 carboxylate synthase | 2-Oxoglutarate + proton + Isochorismate <-> 2-Succinyl-6-hydroxy-2,4-cyclohexadiene-1-carboxylate + Carbon dioxide + Pyruvate | cytosol | 4.2.99.20, 2.2.1.9 | - | -
SUCBZS: O-succinylbenzoate-CoA synthase | 2-Succinyl-6-hydroxy-2,4-cyclohexadiene-1-carboxylate -> Water + o-Succinylbenzoate | cytosol | 4.2.1.- | - | -
SUCBZL: o-succinylbenzoate-CoA ligase | ATP + Coenzyme A + o-Succinylbenzoate -> AMP + Diphosphate + O-Succinylbenzoyl-CoA | cytosol | 6.2.1.26 | - | -
NPHS: naphthoate synthase | O-Succinylbenzoyl-CoA -> Coenzyme A + 1,4-Dihydroxy-2-naphthoate | cytosol | 4.1.3.36 | - | -
ICHORS: isochorismate synthase | chorismate <-> Isochorismate | cytosol | 5.4.99.6 | - | -

Genes: QOR44_RS08485, 1154900.3.299.peg